One subsystem of AGORA2 Staphylococcus aureus subsp aureus 55 2053, a genome-scale metabolic model of Staphylococcus aureus subsp aureus 55 2053, version 2.01: 13 reactions and 16 genes.

1. N-Acetylneuraminate lyase, EC 4.1.3.3
   N-acetylneuraminate → N-acetyl-D-mannosamine + Pyruvate  (cytosol)
   Genes: SAAG_RS01375

2. N-Acetyl-D-Mannosamine Kinase, EC 2.7.1.60
   N-acetyl-D-mannosamine + ATP → N-acetyl-D-mannosamine 6-phosphate(2-) + ADP + H+  (cytosol)
   Genes: SAAG_RS01380

3. N-acetylmannosamine 6-phosphate epimerase, EC 5.1.3.9
   N-acetyl-D-mannosamine 6-phosphate(2-) ⇌ N-acetyl-D-glucosamine 6-phosphate(2-)  (cytosol)
   Genes: SAAG_RS01390

4. N-Acetylglucosamine-6-Phosphate Deacetylase, EC 3.5.1.25
   N-acetyl-D-glucosamine 6-phosphate(2-) + H2O → Acetate + D-Glucosamine 6-phosphate  (cytosol)
   Genes: SAAG_RS03055

5. Glucosamine-6-Phosphate Deaminase, EC 3.5.99.6
   D-Glucosamine 6-phosphate + H2O → D-Fructose 6-phosphate + Ammonium  (cytosol)
   Genes: SAAG_RS02365

6. Glutamine-Fructose-6-Phosphate Transaminase, EC 2.6.1.16
   D-Fructose 6-phosphate + L-glutamine → D-Glucosamine 6-phosphate + L-glutamate  (cytosol)
   Genes: 585143.3.2709.peg

7. UDP-N-acetyl-D-glucosamine 2-epimerase (Hydrolysis), EC 3.2.1.183, 5.1.3.14, 5.1.3.7
   H2O + UDP-N-acetyl-alpha-D-glucosamine(2-) ⇌ N-acetyl-D-mannosamine + H+ + UDP  (cytosol)
   Genes: SAAG_RS00520 or SAAG_RS00565 or SAAG_RS10690

8. UDP-N-Acetylglucosamine Diphosphorylase, EC 2.7.7.23
   N-Acetyl-D-glucosamine 1-phosphate + H+ + UTP → Diphosphate + UDP-N-acetyl-alpha-D-glucosamine(2-)  (cytosol)
   Genes: 585143.3.1006_5_4.peg

9. UDP-N-acetylglucosamine 2-epimerase, EC 5.1.3.14
   UDP-N-acetyl-alpha-D-glucosamine(2-) ⇌ UDP-N-acetyl-D-mannosamine  (cytosol)
   Genes: SAAG_RS10690 or SAAG_RS00520 or SAAG_RS00565

10. beta-1,4-N-acetylmannosaminyltransferase, EC 2.4.1.187
   UDP-N-acetyl-D-mannosamine + Undecaprenyl diphospho N-acetyl-glucosamine ⇌ N-Acetyl-beta-D-mannosaminyl-1,4-N-acetyl-D- glucosaminyldiphosphoundecaprenol + H+ + UDP  (cytosol)
   Genes: SAAG_RS02710

11. UDP-N-acetyl-D-mannosamine oxidoreductase, EC 1.1.1.336
   H2O + 2 NAD+ + UDP-N-acetyl-D-mannosamine → 3 H+ + 2 NADH + UDP-N-acetyl-D-mannosaminouronate  (cytosol)
   Genes: SAAG_RS00560

12. UDP-N-Acetylglucosamine 4-Epimerase, EC 5.1.3.7
   UDP-N-acetyl-alpha-D-glucosamine(2-) ⇌ UDP-N-acetyl-D-galactosamine(2-)  (cytosol)
   Genes: SAAG_RS00555 or SAAG_RS00380

13. UDP-N-acetylglucosamine 1-carboxyvinyltransferase (EC 2.5.1.7)
   Phosphoenolpyruvate + UDP-N-acetyl-alpha-D-glucosamine(2-) ⇌ phosphate + UDP-N-acetyl-3-O-(1-carboxyvinyl)-D-glucosamine  (cytosol)
   Genes: SAAG_RS10760 or SAAG_RS10630

Subsystem: Aminosugar metabolism